One subsystem of P3_H7 (Mvgnu/glyclact), a genome-scale metabolic model of an organism or community that the file does not name: 4 reactions and 1 gene.
The model file names no subsystems; reactions are grouped by the subsystem or pathway that their identifiers have in BiGG, VMH, KEGG or MetaCyc, so a group may be only a fragment of its pathway.

1. PPPM
   3 H+ + Phosphoenolpyruvate ⇌ 3-Phosphonopyruvate  (cytosol)

2. P3PCL
   3-Phosphonopyruvate ⇌ Phosphonoacetaldehyde + CO2 + 2 H+  (cytosol)

3. PHHL2
   Phosphonoacetaldehyde + H2O + H+ + NAD+ → NADH + Phosphonoacetate  (cytosol)

4. PHHL
   H2O + Phosphonoacetate ⇌ Acetate + 3 H+ + Phosphate  (cytosol)
   Genes: NDCMDGGI_00485

Subsystem: Phosphonate and phosphate metabolism